GCA_000026225.1 (dienerlab/2026_strain_course): poly(ribitol phosphate) wall teichoic acid biosynthesis I (B. subtilis)
Organism: an organism or community that the file does not name
5 reactions and 9 genes.

- H2O + ATP -> Phosphate + H+ + ADP in the cytosol. ATP phosphohydrolase (protein-secreting) (EC 7.6.2.2), encoded by CU928158_2_3816 or CU928158_2_1205 or CU928158_2_1425 or CU928158_2_2227 or CU928158_2_3252 or CU928158_2_3899 or CU928158_2_929. KEGG R00086; MetaNetX MNXR96131.
- H2O + UDP-N-acetylglucosamine -> UDP + N-Acetyl-D-mannosamine in the cytosol. UDP-N-acetyl-D-glucosamine 2-epimerase (EC 5.1.3.14), encoded by CU928158_2_3529. KEGG R00414; MetaNetX MNXR105025.
- UDP-N-acetylglucosamine <-> UDP-N-acetyl-D-mannosamine in the cytosol. UDP-N-acetyl-D-glucosamine 2-epimerase (EC 5.1.3.14), encoded by CU928158_2_3529. MetaNetX MNXR105024.
- H2O + UDP-N-acetyl-D-mannosamine -> UDP + N-Acetyl-D-mannosamine in the cytosol. N-acetyl-D-mannosamine N-acetylmannosaminohydrolase (EC 5.1.3.14), encoded by CU928158_2_3529. MetaNetX MNXR107680.
- UDP-N-acetylglucosamine + Undecaprenylphosphate <-> UMP + Undecaprenyl diphospho N-acetyl-glucosamine in the cytosol. UDP-N-acetyl-D-glucosamine:undecaprenyl-phosphate N-acetyl-D-glucosamine phosphotransferase (EC 2.7.8.33), encoded by CU928158_2_3531.